D-phenylglycine degradation in an organism or community that the file does not name
Subsystem of MGYG000320354.gff (ParkinsonLab/ChickenGIT_modeling), a genome-scale metabolic model of an organism or community that the file does not name. It holds 6 reactions and 1 gene.
The model file names no subsystems; reactions are grouped by the subsystem or pathway that their identifiers have in BiGG, VMH, KEGG or MetaCyc, so a group may be only a fragment of its pathway.

reaction | equation | compartment | EC | gene rule | PMID
4-hydroxybenzaldehyde:NAD+ oxidoreductase | H2O + NAD + p-Hydroxybenzaldehyde <=> 2 H+ + NADH + 4-Hydroxybenzoate | cytosol | 1.2.1.28 | MGYG000320354_13_31750_33024 | -
Benzaldehyde:NAD+ oxidoreductase | H2O + NAD + Benzaldehyde <=> 2 H+ + NADH + Benzoate | cytosol | 1.2.1.28 | MGYG000320354_13_31750_33024 | -
p-Methylbenzaldehyde:NADP+ oxidoreductase | H2O + NADP + p-Tolualdehyde <=> 2 H+ + NADPH + Toluate | cytosol | 1.2.1.7 | MGYG000320354_13_31750_33024 | -
rxn03934 | H2O + NADP + o-Tolualdehyde <=> 2 H+ + NADPH + o-Toluate | cytosol | 1.2.1.7 | MGYG000320354_13_31750_33024 | -
rxn03935 | H2O + NADP + m-Tolualdehyde <=> 2 H+ + NADPH + m-toluate | cytosol | 1.2.1.7 | MGYG000320354_13_31750_33024 | -
3-hydroxybenzaldehyde:NAD+ oxidoreductase | H2O + NAD + 3-Hydroxybenzaldehyde <=> 2 H+ + NADH + 3-Hydroxybenzoate | cytosol | 1.2.1.28 | MGYG000320354_13_31750_33024 | -